L-leucine degradation IV (Stickland reaction) in an organism or community that the file does not name
Subsystem of GCA_042849935.1 (dienerlab/2026_strain_course), a genome-scale metabolic model of an organism or community that the file does not name. It holds 5 reactions and 5 genes.

1. L-Leucine:2-oxoglutarate aminotransferase (rxn00806_c0), EC 2.6.1.42
   2-Oxoglutarate + L-Leucine <=> L-Glutamate + 4MOP  (cytosol)
   Genes: BAABZL010000001_1_5141
   KEGG R01090; MetaNetX MNXR96229

2. L-Valine:2-oxoglutarate aminotransferase (rxn00903_c0), EC 2.6.1.42
   2-Oxoglutarate + L-Valine <=> L-Glutamate + 3-Methyl-2-oxobutanoate  (cytosol)
   Genes: BAABZL010000001_1_5141
   KEGG R01214; MetaNetX MNXR96230

3. L-Isoleucine:2-oxoglutarate aminotransferase (rxn01575_c0), EC 2.6.1.42
   2-Oxoglutarate + L-Isoleucine <=> L-Glutamate + 3MOP  (cytosol)
   Genes: BAABZL010000001_1_5141
   KEGG R02199; MetaNetX MNXR96228

4. (R)-2-hydroxy-4-methylpentanoate CoA-transferase (rxn42773_c0), EC 2.8.3.24
   D-2-Hydroxyisocaproate + 4-methylpentanoyl-CoA => (2R)-2-hydroxy-4-methylpentanoyl-CoA(4-) + 4,4-Dimethylbutanoate  (cytosol)
   Genes: BAABZL010000001_1_4399 or BAABZL010000001_1_555

5. (R)-2-hydroxyisocaproyl-CoA dehydratase (rxn43902_c0), EC 4.2.1.157
   (2R)-2-hydroxy-4-methylpentanoyl-CoA(4-) => H2O + 4-methylpent-2-enoyl-CoA  (cytosol)
   Genes: BAABZL010000001_1_552 and BAABZL010000001_1_553

Genes: BAABZL010000001_1_5141, BAABZL010000001_1_4399, BAABZL010000001_1_555, BAABZL010000001_1_552, BAABZL010000001_1_553